Transport, periplasmatic in Bacteroides sp 3 2 5 (part 3 of 3)
Subsystem of AGORA2 Bacteroides sp 3 2 5, a genome-scale metabolic model of Bacteroides sp 3 2 5, version 2.01. It holds 521 reactions.

346. Nicotinic acid transport by proton symport reversible, periplasmatic
   H+ [cytosol] + Nicotinate [cytosol] ⇌ H+ [periplasm] + Nicotinate [periplasm]

347. Nicotinate diffusion extracellular to periplasm
   Nicotinate [extracellular space] ⇌ Nicotinate [periplasm]

348. Sodium Proton Antiporter (H:Na Is 1:1), periplasmatic
   H+ [periplasm] + Sodium [cytosol] ⇌ H+ [cytosol] + Sodium [periplasm]

349. Nitrosochloramphenicol diffusion extracellular to periplasm
   Nitrosochloramphenicol [extracellular space] ⇌ Nitrosochloramphenicol [periplasm]

350. Nitrosochloramphenicol transport, reversible, hypothetical reaction, periplasmatic
   Nitrosochloramphenicol [periplasm] ⇌ Nitrosochloramphenicol [cytosol]

351. Transport of Ammonium ion, periplasmatic
   Ammonium [periplasm] ⇌ Ammonium [cytosol]

352. Ammonium diffusion extracellular to periplasm
   Ammonium [extracellular space] ⇌ Ammonium [periplasm]

353. Nitrite diffusion extracellular to periplasm
   Nitrite [extracellular space] ⇌ Nitrite [periplasm]

354. Nisoldipine (M5) Glucuronide diffusion extracellular to periplasm
   Nisoldipine (M5) Glucuronide [extracellular space] ⇌ Nisoldipine (M5) Glucuronide [periplasm]

355. Nisoldipine (M5) diffusion extracellular to periplasm
   Nisoldipine (M5) [extracellular space] ⇌ Nisoldipine (M5) [periplasm]

356. Norverapamil Glucuronide diffusion extracellular to periplasm
   Norverapamil Glucuronide [extracellular space] ⇌ Norverapamil Glucuronide [periplasm]

357. Norverapamil diffusion extracellular to periplasm
   Norverapamil [extracellular space] ⇌ Norverapamil [periplasm]

358. Nitrazepam, Benzalin, Neozepam diffusion extracellular to periplasm
   Nitrazepam, Benzalin, Neozepam [extracellular space] ⇌ Nitrazepam, Benzalin, Neozepam [periplasm]

359. Nitrazepam transport, reversible, hypothetical reaction, periplasmatic
   Nitrazepam, Benzalin, Neozepam [periplasm] ⇌ Nitrazepam, Benzalin, Neozepam [cytosol]

360. N-Hydroxylated Phenacetin Glucuronide diffusion extracellular to periplasm
   N-Hydroxylated Phenacetin Glucuronide [extracellular space] ⇌ N-Hydroxylated Phenacetin Glucuronide [periplasm]

361. N-Hydroxylated Phenacetin diffusion extracellular to periplasm
   N-Hydroxylated Phenacetin [extracellular space] ⇌ N-Hydroxylated Phenacetin [periplasm]

362. O2 diffusion extracellular to periplasm
   O2 [extracellular space] ⇌ O2 [periplasm]

363. O2 Transport (Diffusion), periplasmatic
   O2 [periplasm] ⇌ O2 [cytosol]

364. O-Desmethylepigalantamine Glucuronide diffusion extracellular to periplasm
   O-Desmethylepigalantamine Glucuronide [extracellular space] ⇌ O-Desmethylepigalantamine Glucuronide [periplasm]

365. O-Desmethylepigalantamine diffusion extracellular to periplasm
   O-Desmethylepigalantamine [extracellular space] ⇌ O-Desmethylepigalantamine [periplasm]

366. O-Desmethylgalantamine Glucuronide diffusion extracellular to periplasm
   O-Desmethylgalantamine Glucuronide [extracellular space] ⇌ O-Desmethylgalantamine Glucuronide [periplasm]

367. O-Desmethylgalantamine diffusion extracellular to periplasm
   O-Desmethylgalantamine [extracellular space] ⇌ O-Desmethylgalantamine [periplasm]

368. Etravarine Monohydroxylated Glucuronide (M7) diffusion extracellular to periplasm
   Etravarine Monohydroxylated Glucuronide (M7) [extracellular space] ⇌ Etravarine Monohydroxylated Glucuronide (M7) [periplasm]

369. Etravarine Monohydroxylated (M1, M2, M3) diffusion extracellular to periplasm
   Etravarine Monohydroxylated (M1, M2, M3) [extracellular space] ⇌ Etravarine Monohydroxylated (M1, M2, M3) [periplasm]

370. Phenobarbital O-Glucuronide diffusion extracellular to periplasm
   Phenobarbital O-Glucuronide [extracellular space] ⇌ Phenobarbital O-Glucuronide [periplasm]

371. P-Hydroxyphenobarbital diffusion extracellular to periplasm
   P-Hydroxyphenobarbital [extracellular space] ⇌ P-Hydroxyphenobarbital [periplasm]

372. Lead diffusion extracellular to periplasm
   Lead [extracellular space] ⇌ Lead [periplasm]

373. Lead (Pb+2) ABC transporter, periplasmatic
   ATP [cytosol] + H2O [cytosol] + Lead [cytosol] → ADP [cytosol] + H+ [cytosol] + Lead [periplasm] + phosphate [cytosol]

374. p-Cresol diffusion extracellular to periplasm
   p-Cresol [extracellular space] ⇌ p-Cresol [periplasm]

375. p-cresol transport via proton symport, periplasmatic
   H+ [periplasm] + p-Cresol [periplasm] ⇌ H+ [cytosol] + p-Cresol [cytosol]

376. 3-(3-Hydroxyphenyl)Propionate Glucuronide diffusion extracellular to periplasm
   3-(3-Hydroxyphenyl)Propionate Glucuronide [extracellular space] ⇌ 3-(3-Hydroxyphenyl)Propionate Glucuronide [periplasm]

377. p-hydroxyphenylpropionic acid diffusion extracellular to periplasm
   p-hydroxyphenylpropionic acid [extracellular space] ⇌ p-hydroxyphenylpropionic acid [periplasm]

378. Phenacetin Glucuronide diffusion extracellular to periplasm
   Phenacetin Glucuronide [extracellular space] ⇌ Phenacetin Glucuronide [periplasm]

379. Pimelate diffusion extracellular to periplasm
   Pimelate [extracellular space] ⇌ Pimelate [periplasm]

380. pimelate transport via diffusion, reversible, periplasmatic
   Pimelate [periplasm] ⇌ Pimelate [cytosol]

381. phosphate transport via ABC system, periplasmatic
   ATP [cytosol] + H2O [cytosol] + phosphate [periplasm] → ADP [cytosol] + H+ [cytosol] + 2 phosphate [cytosol]

382. PIt6b irreversible, periplasmatic
   H+ [periplasm] + phosphate [periplasm] → H+ [cytosol] + phosphate [cytosol]

383. PIt7ir, periplasmatic
   3 Sodium [periplasm] + phosphate [periplasm] → 3 Sodium [cytosol] + phosphate [cytosol]

384. hydrogenphosphate diffusion extracellular to periplasm
   phosphate [extracellular space] ⇌ phosphate [periplasm]

385. Propionate transport via proton symport reversible, periplasmatic
   H+ [cytosol] + Propionate [cytosol] ⇌ H+ [periplasm] + Propionate [periplasm]

386. propionate diffusion extracellular to periplasm
   Propionate [extracellular space] ⇌ Propionate [periplasm]

387. Diphosphate export via proton symport, periplasmatic
   H+ [cytosol] + Diphosphate [cytosol] → H+ [periplasm] + Diphosphate [periplasm]

388. Diphosphate diffusion extracellular to periplasm
   Diphosphate [extracellular space] ⇌ Diphosphate [periplasm]

389. Probenecid Acyl Beta-D-Glucuronide diffusion extracellular to periplasm
   Probenecid Acyl Beta-D-Glucuronide [extracellular space] ⇌ Probenecid Acyl Beta-D-Glucuronide [periplasm]

390. Probenecid diffusion extracellular to periplasm
   Probenecid [extracellular space] ⇌ Probenecid [periplasm]

391. Prontosil Glucuronide diffusion extracellular to periplasm
   Prontosil Glucuronide [extracellular space] ⇌ Prontosil Glucuronide [periplasm]

392. Prontosil diffusion extracellular to periplasm
   Prontosil [extracellular space] ⇌ Prontosil [periplasm]

393. Propranolol Glucuronide diffusion extracellular to periplasm
   Propranolol Glucuronide [extracellular space] ⇌ Propranolol Glucuronide [periplasm]

394. Propranolol diffusion extracellular to periplasm
   Propranolol [extracellular space] ⇌ Propranolol [periplasm]

395. L-proline diffusion extracellular to periplasm
   L-proline [extracellular space] ⇌ L-proline [periplasm]

396. proline transporter, periplasmatic
   Sodium [periplasm] + L-proline [periplasm] ⇌ Sodium [cytosol] + L-proline [cytosol]

397. Paroxetine Mii Glucuronide diffusion extracellular to periplasm
   Paroxetine Mii Glucuronide [extracellular space] ⇌ Paroxetine Mii Glucuronide [periplasm]

398. Paroxetine Mii diffusion extracellular to periplasm
   Paroxetine Mii [extracellular space] ⇌ Paroxetine Mii [periplasm]

399. Paroxetine Mi Glucuronide diffusion extracellular to periplasm
   Paroxetine Mi Glucuronide [extracellular space] ⇌ Paroxetine Mi Glucuronide [periplasm]

400. Paroxetine Mi diffusion extracellular to periplasm
   Paroxetine Mi [extracellular space] ⇌ Paroxetine Mi [periplasm]

401. Putrescine diffusion extracellular to periplasm
   Putrescine [extracellular space] ⇌ Putrescine [periplasm]

402. Putrescine-ABC transport, periplasmatic, EC 3.6.3.31
   ATP [cytosol] + H2O [cytosol] + Putrescine [periplasm] → ADP [cytosol] + H+ [cytosol] + phosphate [cytosol] + Putrescine [cytosol]

403. pitavastatin-glucuronide diffusion extracellular to periplasm
   pitavastatin-glucuronide [extracellular space] ⇌ pitavastatin-glucuronide [periplasm]

404. pitavastatin diffusion extracellular to periplasm
   pitavastatin [extracellular space] ⇌ pitavastatin [periplasm]

405. pravastatin glucuronide diffusion extracellular to periplasm
   pravastatin glucuronide [extracellular space] ⇌ pravastatin glucuronide [periplasm]

406. pravastatin diffusion extracellular to periplasm
   pravastatin [extracellular space] ⇌ pravastatin [periplasm]

407. Pyridoxamine diffusion extracellular to periplasm
   Pyridoxamine [extracellular space] ⇌ Pyridoxamine [periplasm]

408. Transport of Pyridoxamine via Diffusion, periplasmatic
   Pyridoxamine [periplasm] ⇌ Pyridoxamine [cytosol]

409. Pyridoxine diffusion extracellular to periplasm
   Pyridoxine [extracellular space] ⇌ Pyridoxine [periplasm]

410. Transport of Pyridoxine via Diffusion, periplasmatic
   Pyridoxine [periplasm] ⇌ Pyridoxine [cytosol]

411. Pyridoxal diffusion extracellular to periplasm
   Pyridoxal [extracellular space] ⇌ Pyridoxal [periplasm]

412. Transport of Pyridoxal , periplasmatic
   Pyridoxal [periplasm] ⇌ Pyridoxal [cytosol]

413. Lactam N-Glucuronide Of R406 diffusion extracellular to periplasm
   Lactam N-Glucuronide Of R406 [extracellular space] ⇌ Lactam N-Glucuronide Of R406 [periplasm]

414. R406 diffusion extracellular to periplasm
   R406 [extracellular space] ⇌ R406 [periplasm]

415. Glucuronide R529 diffusion extracellular to periplasm
   Glucuronide R529 [extracellular space] ⇌ Glucuronide R529 [periplasm]

416. R529 diffusion extracellular to periplasm
   R529 [extracellular space] ⇌ R529 [periplasm]

417. R788 (Fostamatinib) diffusion extracellular to periplasm
   R788 (Fostamatinib) [extracellular space] ⇌ R788 (Fostamatinib) [periplasm]

418. regorafenib-N-?î?Ö-glucuronide diffusion extracellular to periplasm
   regorafenib-N-ß-glucuronide [extracellular space] ⇌ regorafenib-N-ß-glucuronide [periplasm]

419. Regorafenib diffusion extracellular to periplasm
   Regorafenib [extracellular space] ⇌ Regorafenib [periplasm]

420. Repaglinide Acyl-Beta-D-Glucuronide diffusion extracellular to periplasm
   Repaglinide Acyl-Beta-D-Glucuronide [extracellular space] ⇌ Repaglinide Acyl-Beta-D-Glucuronide [periplasm]

421. Repaglinide diffusion extracellular to periplasm
   Repaglinide [extracellular space] ⇌ Repaglinide [periplasm]

422. SKF 104557 Carbamyl Glucuronide diffusion extracellular to periplasm
   SKF 104557 Carbamyl Glucuronide [extracellular space] ⇌ SKF 104557 Carbamyl Glucuronide [periplasm]

423. SKF 104557  (N-Despropyl Ropinirole) diffusion extracellular to periplasm
   SKF 104557 (N-Despropyl Ropinirole) [extracellular space] ⇌ SKF 104557 (N-Despropyl Ropinirole) [periplasm]

424. SKF 96990 Glucuronide diffusion extracellular to periplasm
   SKF 96990 Glucuronide [extracellular space] ⇌ SKF 96990 Glucuronide [periplasm]

425. SKF 96990 diffusion extracellular to periplasm
   SKF 96990 [extracellular space] ⇌ SKF 96990 [periplasm]

426. SKF 89124 Glucuronide diffusion extracellular to periplasm
   SKF 89124 Glucuronide [extracellular space] ⇌ SKF 89124 Glucuronide [periplasm]

427. Hydroxy Ropinirole diffusion extracellular to periplasm
   Hydroxy Ropinirole [extracellular space] ⇌ Hydroxy Ropinirole [periplasm]

428. rosuvastatin-glucuronide diffusion extracellular to periplasm
   rosuvastatin-glucuronide [extracellular space] ⇌ rosuvastatin-glucuronide [periplasm]

429. rosuvastatin diffusion extracellular to periplasm
   rosuvastatin [extracellular space] ⇌ rosuvastatin [periplasm]

430. R-6-Hydroxywarfarin Glucuronate diffusion extracellular to periplasm
   R-6-Hydroxywarfarin Glucuronate [extracellular space] ⇌ R-6-Hydroxywarfarin Glucuronate [periplasm]

431. R-6-Hydroxywarfarin diffusion extracellular to periplasm
   R-6-Hydroxywarfarin [extracellular space] ⇌ R-6-Hydroxywarfarin [periplasm]

432. R-7-Hydroxy Warfarin Glucuronate diffusion extracellular to periplasm
   R-7-Hydroxy Warfarin Glucuronate [extracellular space] ⇌ R-7-Hydroxy Warfarin Glucuronate [periplasm]

433. R-7-Hydroxywarfarin diffusion extracellular to periplasm
   R-7-Hydroxywarfarin [extracellular space] ⇌ R-7-Hydroxywarfarin [periplasm]

434. R-8-Hydroxywarfarin Glucuronate diffusion extracellular to periplasm
   R-8-Hydroxywarfarin Glucuronate [extracellular space] ⇌ R-8-Hydroxywarfarin Glucuronate [periplasm]

435. R-8-Hydroxywarfarin diffusion extracellular to periplasm
   R-8-Hydroxywarfarin [extracellular space] ⇌ R-8-Hydroxywarfarin [periplasm]

436. Sb-611855 (Intermediate Of M3) diffusion extracellular to periplasm
   Sb-611855 (Intermediate Of M3) [extracellular space] ⇌ Sb-611855 (Intermediate Of M3) [periplasm]

437. Sb_Y (Intermediate Of M4) diffusion extracellular to periplasm
   Sb_Y (Intermediate Of M4) [extracellular space] ⇌ Sb_Y (Intermediate Of M4) [periplasm]

438. SCH 488128 diffusion extracellular to periplasm
   SCH 488128 [extracellular space] ⇌ SCH 488128 [periplasm]

439. SCH 57871 Glucuronide diffusion extracellular to periplasm
   SCH 57871 Glucuronide [extracellular space] ⇌ SCH 57871 Glucuronide [periplasm]

440. SCH 57871 diffusion extracellular to periplasm
   SCH 57871 [extracellular space] ⇌ SCH 57871 [periplasm]

441. Nw 1689 Acyl Glucuronide diffusion extracellular to periplasm
   Nw 1689 Acyl Glucuronide [extracellular space] ⇌ Nw 1689 Acyl Glucuronide [periplasm]

442. Nw 1689 (N-Dealkylated Safinamide) diffusion extracellular to periplasm
   Nw 1689 (N-Dealkylated Safinamide) [extracellular space] ⇌ Nw 1689 (N-Dealkylated Safinamide) [periplasm]

443. Sulfathiazole Glucuronide diffusion extracellular to periplasm
   Sulfathiazole Glucuronide [extracellular space] ⇌ Sulfathiazole Glucuronide [periplasm]

444. Sulfathiazole diffusion extracellular to periplasm
   Sulfathiazole [extracellular space] ⇌ Sulfathiazole [periplasm]

445. simvastatin-acyl-glucuronide diffusion extracellular to periplasm
   simvastatin-acyl-glucuronide [extracellular space] ⇌ simvastatin-acyl-glucuronide [periplasm]

446. 2-Sulfamoylacetylphenol Glucuronide diffusion extracellular to periplasm
   2-Sulfamoylacetylphenol Glucuronide [extracellular space] ⇌ 2-Sulfamoylacetylphenol Glucuronide [periplasm]

447. 2-Sulfamoylacetylphenol diffusion extracellular to periplasm
   2-Sulfamoylacetylphenol [extracellular space] ⇌ 2-Sulfamoylacetylphenol [periplasm]

448. simvastatin dihydroxy acid form diffusion extracellular to periplasm
   simvastatin dihydroxy acid form [extracellular space] ⇌ simvastatin dihydroxy acid form [periplasm]

449. SN38 glucuronide diffusion extracellular to periplasm
   SN38 glucuronide [extracellular space] ⇌ SN38 glucuronide [periplasm]

450. SN-38 diffusion extracellular to periplasm
   SN-38 [extracellular space] ⇌ SN-38 [periplasm]

451. sulfate diffusion extracellular to periplasm
   sulfate [extracellular space] ⇌ sulfate [periplasm]

452. sulfate transport in via proton symport, periplasmatic
   H+ [periplasm] + sulfate [periplasm] ⇌ H+ [cytosol] + sulfate [cytosol]

453. Spermidine diffusion extracellular to periplasm
   Spermidine [extracellular space] ⇌ Spermidine [periplasm]

454. spermidine transport via ABC system, periplasmatic, EC 3.6.3.31
   ATP [cytosol] + H2O [cytosol] + Spermidine [periplasm] → ADP [cytosol] + H+ [cytosol] + phosphate [cytosol] + Spermidine [cytosol]

455. Sulfinpyrazone Glucuronide diffusion extracellular to periplasm
   Sulfinpyrazone Glucuronide [extracellular space] ⇌ Sulfinpyrazone Glucuronide [periplasm]

456. Sulfinpyrazone Sulfone Glucuronide diffusion extracellular to periplasm
   Sulfinpyrazone Sulfone Glucuronide [extracellular space] ⇌ Sulfinpyrazone Sulfone Glucuronide [periplasm]

457. Sulfinpyrazone Sulfone diffusion extracellular to periplasm
   Sulfinpyrazone Sulfone [extracellular space] ⇌ Sulfinpyrazone Sulfone [periplasm]

458. Sulfinpyrazone diffusion extracellular to periplasm
   Sulfinpyrazone [extracellular space] ⇌ Sulfinpyrazone [periplasm]

459. Sorivudine diffusion extracellular to periplasm
   Sorivudine [extracellular space] ⇌ Sorivudine [periplasm]

460. Sorivudine transport in via proton symport, periplasmatic
   H+ [periplasm] + Sorivudine [periplasm] → H+ [cytosol] + Sorivudine [cytosol]

461. Sitagliptin M3 (Ether Glucuronide Conjugate Of A Hydroxylated Derivative) diffusion extracellular to periplasm
   Sitagliptin M3 (Ether Glucuronide Conjugate Of A Hydroxylated Derivative) [extracellular space] ⇌ Sitagliptin M3 (Ether Glucuronide Conjugate Of A Hydroxylated Derivative) [periplasm]

462. Sitagliptin M4 (N-Carbomyl Glucuronide Conjugate) diffusion extracellular to periplasm
   Sitagliptin M4 (N-Carbomyl Glucuronide Conjugate) [extracellular space] ⇌ Sitagliptin M4 (N-Carbomyl Glucuronide Conjugate) [periplasm]

463. Sitagliptin diffusion extracellular to periplasm
   Sitagliptin [extracellular space] ⇌ Sitagliptin [periplasm]

464. Stachyose diffusion extracellular to periplasm
   Stachyose [extracellular space] ⇌ Stachyose [periplasm]

465. stachyose transport via ABC system (import), periplasmatic
   ATP [cytosol] + H2O [cytosol] + Stachyose [periplasm] → ADP [cytosol] + H+ [cytosol] + phosphate [cytosol] + Stachyose [cytosol]

466. Succinate diffusion extracellular to periplasm
   Succinate [extracellular space] ⇌ Succinate [periplasm]

467. succinate transport via proton symport, periplasmatic
   H+ [periplasm] + Succinate [periplasm] ⇌ H+ [cytosol] + Succinate [cytosol]

468. S-4-Hydroxywarfarin Glucuronate diffusion extracellular to periplasm
   S-4-Hydroxywarfarin Glucuronate [extracellular space] ⇌ S-4-Hydroxywarfarin Glucuronate [periplasm]

469. S-4-Hydroxywarfarin diffusion extracellular to periplasm
   S-4-Hydroxywarfarin [extracellular space] ⇌ S-4-Hydroxywarfarin [periplasm]

470. S-6-Hydroxywarfarin Glucuronate diffusion extracellular to periplasm
   S-6-Hydroxywarfarin Glucuronate [extracellular space] ⇌ S-6-Hydroxywarfarin Glucuronate [periplasm]

471. S-6-Hydroxywarfarin diffusion extracellular to periplasm
   S-6-Hydroxywarfarin [extracellular space] ⇌ S-6-Hydroxywarfarin [periplasm]

472. N-(2-Methyl-3-Chlorophenyl)-Anthranilic Acid diffusion extracellular to periplasm
   N-(2-Methyl-3-Chlorophenyl)-Anthranilic Acid [extracellular space] ⇌ N-(2-Methyl-3-Chlorophenyl)-Anthranilic Acid [periplasm]

473. Troglitazone Glucuronide diffusion extracellular to periplasm
   Troglitazone Glucuronide [extracellular space] ⇌ Troglitazone Glucuronide [periplasm]

474. Troglitazone diffusion extracellular to periplasm
   Troglitazone [extracellular space] ⇌ Troglitazone [periplasm]

475. thiomethyl-sulphoxide-conjugate-acetaminophen diffusion extracellular to periplasm
   thiomethyl-sulphoxide-conjugate-acetaminophen [extracellular space] ⇌ thiomethyl-sulphoxide-conjugate-acetaminophen [periplasm]

476. Thymidine diffusion extracellular to periplasm
   Thymidine [extracellular space] ⇌ Thymidine [periplasm]

477. Thymidine Transport in via Proton Symport Reversible, periplasmatic
   H+ [periplasm] + Thymidine [periplasm] ⇌ H+ [cytosol] + Thymidine [cytosol]

478. Tolfenamic Acid 1A diffusion extracellular to periplasm
   Tolfenamic Acid 1A [extracellular space] ⇌ Tolfenamic Acid 1A [periplasm]

479. Tolfenamic Acid 1B diffusion extracellular to periplasm
   Tolfenamic Acid 1B [extracellular space] ⇌ Tolfenamic Acid 1B [periplasm]

480. Tolfenamic Acid 1X diffusion extracellular to periplasm
   Tolfenamic Acid 1X [extracellular space] ⇌ Tolfenamic Acid 1X [periplasm]

481. Tolfenamic Acid 2A diffusion extracellular to periplasm
   Tolfenamic Acid 2A [extracellular space] ⇌ Tolfenamic Acid 2A [periplasm]

482. Tolfenamic Acid 2 diffusion extracellular to periplasm
   Tolfenamic Acid 2 [extracellular space] ⇌ Tolfenamic Acid 2 [periplasm]

483. Tolfenamic Acid 3 diffusion extracellular to periplasm
   Tolfenamic Acid 3 [extracellular space] ⇌ Tolfenamic Acid 3 [periplasm]

484. Tolfenamic Acid 4 diffusion extracellular to periplasm
   Tolfenamic Acid 4 [extracellular space] ⇌ Tolfenamic Acid 4 [periplasm]

485. N-(2-Hydroxymethyl-3-Chlorophenyl)-Anthranilic Acid  diffusion extracellular to periplasm
   N-(2-Hydroxymethyl-3-Chlorophenyl)-Anthranilic Acid [extracellular space] ⇌ N-(2-Hydroxymethyl-3-Chlorophenyl)-Anthranilic Acid [periplasm]

486. N-(2-Hydroxymethyl-3-Chloro-4-Hydroxyphenyl)-Anthranilic Acid  diffusion extracellular to periplasm
   N-(2-Hydroxymethyl-3-Chloro-4-Hydroxyphenyl)-Anthranilic Acid [extracellular space] ⇌ N-(2-Hydroxymethyl-3-Chloro-4-Hydroxyphenyl)-Anthranilic Acid [periplasm]

487. N-(2-Formyl-3-Chlorophenyl) Anthranilic Acid  diffusion extracellular to periplasm
   N-(2-Formyl-3-Chlorophenyl) Anthranilic Acid [extracellular space] ⇌ N-(2-Formyl-3-Chlorophenyl) Anthranilic Acid [periplasm]

488. Tolfenamic Acid M4A diffusion extracellular to periplasm
   Tolfenamic Acid M4A [extracellular space] ⇌ Tolfenamic Acid M4A [periplasm]

489. N-(2-Methyl-3- Chloro-4-Hydroxyphenyl)-Anthranilic Acid  diffusion extracellular to periplasm
   N-(2-Methyl-3- Chloro-4-Hydroxyphenyl)-Anthranilic Acid [extracellular space] ⇌ N-(2-Methyl-3- Chloro-4-Hydroxyphenyl)-Anthranilic Acid [periplasm]

490. Tolfenamic Acid M5A diffusion extracellular to periplasm
   Tolfenamic Acid M5A [extracellular space] ⇌ Tolfenamic Acid M5A [periplasm]

491. Tolfenamic Acid M5B diffusion extracellular to periplasm
   Tolfenamic Acid M5B [extracellular space] ⇌ Tolfenamic Acid M5B [periplasm]

492. N-(2-Methyl-3-Chloro-5-Hydroxyphenyl)-Anthranilic Acid  diffusion extracellular to periplasm
   N-(2-Methyl-3-Chloro-5-Hydroxyphenyl)-Anthranilic Acid [extracellular space] ⇌ N-(2-Methyl-3-Chloro-5-Hydroxyphenyl)-Anthranilic Acid [periplasm]

493. N-(2-Carboxy-3-Chlorophenyl)-Anthranilic Acid  diffusion extracellular to periplasm
   N-(2-Carboxy-3-Chlorophenyl)-Anthranilic Acid [extracellular space] ⇌ N-(2-Carboxy-3-Chlorophenyl)-Anthranilic Acid [periplasm]

494. N-(2-Methyl-3-Chloro-4-Metoxyphenyl)-Anthranilic Acid  diffusion extracellular to periplasm
   N-(2-Methyl-3-Chloro-4-Metoxyphenyl)-Anthranilic Acid [extracellular space] ⇌ N-(2-Methyl-3-Chloro-4-Metoxyphenyl)-Anthranilic Acid [periplasm]

495. Tolfenamic Acid diffusion extracellular to periplasm
   Tolfenamic Acid [extracellular space] ⇌ Tolfenamic Acid [periplasm]

496. Telmisartan Glucuronide diffusion extracellular to periplasm
   Telmisartan Glucuronide [extracellular space] ⇌ Telmisartan Glucuronide [periplasm]

497. Telmisartan diffusion extracellular to periplasm
   Telmisartan [extracellular space] ⇌ Telmisartan [periplasm]

498. thiomethyl-conjugate-acetaminophen diffusion extracellular to periplasm
   thiomethyl-conjugate-acetaminophen [extracellular space] ⇌ thiomethyl-conjugate-acetaminophen [periplasm]

499. Tolcapone N-Acetyl Amino Glucuronide diffusion extracellular to periplasm
   Tolcapone N-Acetyl Amino Glucuronide [extracellular space] ⇌ Tolcapone N-Acetyl Amino Glucuronide [periplasm]

500. Tolcapone N-Acetyl Amino Metabolite diffusion extracellular to periplasm
   Tolcapone N-Acetyl Amino Metabolite [extracellular space] ⇌ Tolcapone N-Acetyl Amino Metabolite [periplasm]

501. Tolcapone Amine Glucuronide diffusion extracellular to periplasm
   Tolcapone Amine Glucuronide [extracellular space] ⇌ Tolcapone Amine Glucuronide [periplasm]

502. Tolcapone Amine Derivative diffusion extracellular to periplasm
   Tolcapone Amine Derivative [extracellular space] ⇌ Tolcapone Amine Derivative [periplasm]

503. Tolcapone 3-Beta-D-Glucuronide diffusion extracellular to periplasm
   Tolcapone 3-Beta-D-Glucuronide [extracellular space] ⇌ Tolcapone 3-Beta-D-Glucuronide [periplasm]

504. Tolcapone?Ñ?è diffusion extracellular to periplasm
   Tolcapone [extracellular space] ⇌ Tolcapone [periplasm]

505. Tempol Hydroxylamine diffusion extracellular to periplasm
   Tempol Hydroxylamine [extracellular space] ⇌ Tempol Hydroxylamine [periplasm]

506. Tempol 1-O-Glucuronide And 4-O-Glucoside diffusion extracellular to periplasm
   Tempol 1-O-Glucuronide And 4-O-Glucoside [extracellular space] ⇌ Tempol 1-O-Glucuronide And 4-O-Glucoside [periplasm]

507. Tempol 4-O-Glucuronide diffusion extracellular to periplasm
   Tempol 4-O-Glucuronide [extracellular space] ⇌ Tempol 4-O-Glucuronide [periplasm]

508. Tempol 4-O-Glucoside diffusion extracellular to periplasm
   Tempol 4-O-Glucoside [extracellular space] ⇌ Tempol 4-O-Glucoside [periplasm]

509. thiomethyl-sulphoxide-acetaminophen-glucuronide diffusion extracellular to periplasm
   thiomethyl-sulphoxide-acetaminophen-glucuronide [extracellular space] ⇌ thiomethyl-sulphoxide-acetaminophen-glucuronide [periplasm]

510. uracil diffusion extracellular to periplasm
   uracil [extracellular space] ⇌ uracil [periplasm]

511. uracil transport in via proton symport, periplasmatic
   H+ [periplasm] + uracil [periplasm] → H+ [cytosol] + uracil [cytosol]

512. Urea diffusion extracellular to periplasm
   Urea [extracellular space] ⇌ Urea [periplasm]

513. Urea Transport via Facilitate Diffusion, periplasmatic
   Urea [periplasm] ⇌ Urea [cytosol]

514. Uridine diffusion extracellular to periplasm
   Uridine [extracellular space] ⇌ Uridine [periplasm]

515. Uridine Transport in via Proton Symport Reversible, periplasmatic
   H+ [periplasm] + Uridine [periplasm] ⇌ H+ [cytosol] + Uridine [cytosol]

516. L-valine diffusion extracellular to periplasm
   L-valine [extracellular space] ⇌ L-valine [periplasm]

517. L-valine reversible transport via proton symport, periplasmatic
   H+ [periplasm] + L-valine [periplasm] ⇌ H+ [cytosol] + L-valine [cytosol]

518. Xanthine diffusion extracellular to periplasm
   Xanthine [extracellular space] ⇌ Xanthine [periplasm]

519. xanthine transport in via proton symport, periplasmatic
   H+ [periplasm] + Xanthine [periplasm] → H+ [cytosol] + Xanthine [cytosol]

520. aldehydo-D-xylose diffusion extracellular to periplasm
   aldehydo-D-xylose [extracellular space] ⇌ aldehydo-D-xylose [periplasm]

521. D-Xylose Reversible Transport, periplasmatic
   aldehydo-D-xylose [periplasm] ⇌ aldehydo-D-xylose [cytosol]